BU (cumbof/muODE): THIAZOLE-SYN-GS1
Organism: an organism or community that the file does not name
6 reactions and 6 genes.

reaction | equation | compartment | EC | gene rule | PMID
rxn03909_c0: 1-Deoxy-D-xylulose-5-phosphate pyruvate-lyase (carboxylating) | Pyruvate + H+ + Glyceraldehyde3-phosphate → CO2 + 1-deoxy-D-xylulose5-phosphate | cytosol | 2.2.1.7 | CP102263_1_1564 or CP102263_1_1927 | -
rxn27289_c0: thiazole synthase | 1-deoxy-D-xylulose5-phosphate + C-terminal Gly-NH-CH(2)-C(O)SH residue + Iminoglycine → 2 H2O + C-terminal Gly-Gly residue + (2R,5Z)-4-methyl-5-[2-(phosphonatooxy)ethylidene]-2,5-dihydro-1,3-thiazole-2-carboxylate | cytosol | 2.8.1.10 | CP102263_1_2931 | -
rxn25839_c0: ATP:[ThiS] adenylyltransferase | ATP + C-terminal Gly-Gly residue → PPi + Adenylated-ThiS-Proteins | cytosol | 2.7.7.73 | CP102263_1_2928 | -
rxn25838_c0: RXN-9788 | 2 Reducedferredoxin + a ThiI persulfide + Adenylated-ThiS-Proteins → AMP + 2 Oxidizedferredoxin + a [ThiI sulfur-carrier protein]-L-cysteine + C-terminal Gly-NH-CH(2)-C(O)SH residue | cytosol | 2.8.1.7 | CP102263_1_1189 | -
rxn25837_c0: RXN-9787 | L-Cysteine + a [ThiI sulfur-carrier protein]-L-cysteine → L-Alanine + a ThiI persulfide | cytosol | 2.8.1.7 | CP102263_1_1189 | -
rxn90017_c0: 2-iminoacetate synthase | NADPH + S-Adenosyl-L-methionine + L-Tyrosine → H+ + NADP + L-Methionine + 5'-Deoxyadenosine + Iminoglycine + p-Cresol | cytosol | 4.1.99.19 | CP102263_1_2929 | -